One subsystem of Path2Models BMID000000142787, a genome-scale metabolic model of Listeria monocytogenes serotype 4a (strain L99): 5 reactions and 7 genes.
The model assigns no subsystems; reactions are grouped by the KEGG pathway of their KEGG reaction, so a group may be only a fragment of its pathway. Arrows are two-way because the pipeline did not curate directions.

reaction | equation | compartment | EC | gene rule | PMID
R07765 | H(+) + NADH(2-) + (2E)-Octadecenoyl-[acp] ⇌ Octadecanoyl-[acyl-carrier protein] + NAD(+) | intracellular | 1.3.1.93 | lmo4a_0985 or lmo4a_0827 | -
R07764 | H2O + (2E)-Octadecenoyl-[acp] ⇌ 3-Hydroxyoctadecanoyl-[acp] | intracellular | 4.2.1.134 | lmo4a_2526 | -
R07763 | H(+) + 3-Oxostearoyl-[acp] + NADPH ⇌ 3-Hydroxyoctadecanoyl-[acp] + NADP(+) | intracellular | 1.1.1.100 | lmo4a_1451 or lmo4a_1864 or lmo4a_2881 | -
R07759 | H(+) + 3-oxooctadecanoyl-CoA(4-) + NADPH ⇌ 3-hydroxyoctadecanoyl-CoA(4-) + NADP(+) | intracellular | 1.1.1.-, 1.1.1.211, 1.1.1.330 | lmo4a_1451 or lmo4a_1864 or lmo4a_2881 | -
R07762 | CO(2) + 3-Oxostearoyl-[acp] + holo-[acyl-carrier protein] ⇌ carboxyacetyl-[acyl-carrier protein] + palmitoyl-[acyl-carrier protein] | intracellular | 2.3.1.179, 2.3.1.199, 2.3.1.41 | lmo4a_2262 | -

Subsystem: Biosynthesis of unsaturated fatty acids